AGORA2 Staphylococcus epidermidis AU12 03: Lysine metabolism
Organism: Staphylococcus epidermidis AU12 03
13 reactions and 19 genes.

1. Lysine biosynthesis AAA pathway 2/AcetylCoA to Lysine (ACCOALYS2)
   N2-Acetyl-L-aminoadipyl-delta-phosphate + NADPH => N2-Acetyl-L-aminoadipate semialdehyde + NADP+ + phosphate  (cytosol)
   Genes: WP_002439689.1 or B440_RS09050
   MetaNetX MNXR22677

2. N2-(D-1-carboxylethyl)-L-lysine:NADP+ oxidoreductase (L-lysine-forming) (CELYSOR)
   H2O + Lysopine + NADP+ <=> H+ + L-lysine + NADPH + Pyruvate  (cytosol)
   Genes: B440_RS09525 or proC

3. lysine decarboxylase (LYSDC), EC 4.1.1.18
   H+ + L-lysine => 1,5-Diaminopentane + CO2  (cytosol)
   Genes: B440_RS00285
   MetaNetX MNXR3346

4. 4-hydroxy-tetrahydrodipicolinate synthase (4HTHDS)
   L-Aspartate 4-semialdehyde + Pyruvate <=> 4-hydroxy-tetrahydrodipicolinate + H2O + H+  (cytosol)
   Genes: 1220510.3.401.peg

5. 4-hydroxy-tetrahydrodipicolinate reductase (4HTHDR)
   4-hydroxy-tetrahydrodipicolinate + H+ + NADH <=> H2O + NAD+ + 2,3,4,5-Tetrahydrodipicolinate  (cytosol)
   Genes: 1220510.3.400.peg

6. L,L-diaminopimelate aminotransferase (irreversible) (26DAPLLATi)
   L-glutamate + H2O + H+ + 2,3,4,5-Tetrahydrodipicolinate => LL-2,6-Diaminoheptanedioate + 2-Oxoglutarate  (cytosol)
   Genes: 1220510.3.399.peg

7. diaminopimelate epimerase (DAPE), EC 5.1.1.7
   LL-2,6-Diaminoheptanedioate <=> meso-2,6-Diaminoheptanedioate  (cytosol)
   Genes: B440_RS09075 or cntK
   MetaNetX MNXR1432

8. diaminopimelate decarboxylase (DAPDC), EC 4.1.1.20
   meso-2,6-Diaminoheptanedioate + H+ => CO2 + L-lysine  (cytosol)
   Genes: 1220510.3.137_21.peg or 1220510.3.1859.peg
   MetaNetX MNXR1430

9. Acetyl-L,L-diaminopimelate aminotransferase (ACEDIPIT), EC 2.6.1.-
   2-Oxoglutarate + N6-Acetyl-LL-2,6-diaminoheptanedioate <=> N Acetyl L 2 amino 6 oxopimelate + L-glutamate  (cytosol)
   Genes: 1220510.3.1158.peg or 1220510.3.398.peg
   MetaNetX MNXR36038

10. D-2,6-Diaminohexanoic acid 5,6-aminomutase (DAHAM)
   D-lysine <=> 2,5-Diaminohexanoate  (cytosol)
   Genes: EQW00_RS04975 or hemL

11. N-acetyl-L,L-diaminopimelate deacetylase irreversible (DAPDAi)
   H2O + N6-Acetyl-LL-2,6-diaminoheptanedioate => LL-2,6-Diaminoheptanedioate + Acetate  (cytosol)
   Genes: 1220510.3.397_18.peg

12. D-Lysine:2-oxocarboxylate aminotransferase (DLYSAT)
   2-Oxocarboxylate + D-lysine <=> 6-amino-2-oxohexanoic acid + D-Amino acid + H+  (cytosol)
   Genes: dat

13. rxn01421 (r0396)
   2-oxoadipate(2-) + NAD+ + Ammonium <=> 2-aminomuconate(2-) + H2O + H+ + NADH  (cytosol)
   Genes: WP_002438089.1